One subsystem of Salinibacter_ruber_DSM_13855_SEED_model (yw595/SEED), a genome-scale metabolic model of Salinibacter ruber DSM 13855: 7 reactions and 9 genes.

reaction | equation | compartment | EC | gene rule | PMID
Succinyl-CoA:2,3,4,5-tetrahydropyridine-2,6-dicarboxylate | H2O + Succinyl-CoA + tetrahydrodipicolinate <-> CoA + N-Succinyl-L-2-amino-6-oxopimelate | cytosol | 2.3.1.117 | peg.904 | -
2,3,4,5-Tetrahydrodipicolinate:NADP+ oxidoreductase | NADP + tetrahydrodipicolinate <-> NADPH + H+ + Dihydrodipicolinate | cytosol | 1.3.1.26 | peg.1013 | -
N6-Acetyl-LL-2,6-diaminoheptanedioate amidohydrolase | H2O + N-acetyl-LL-2,6-diaminopimelate <-> Acetate + LL-2,6-Diaminopimelate | cytosol | 3.5.1.47 | (peg.1317) or (peg.710) | -
LL-2,6-Diaminoheptanedioate 2-epimerase | LL-2,6-Diaminopimelate <-> meso-2,6-Diaminopimelate | cytosol | 5.1.1.7 | peg.1333 | -
meso-2,6-Diaminoheptanedioate carboxy-lyase | H+ + meso-2,6-Diaminopimelate -> CO2 + L-Lysine | cytosol | 4.1.1.20 | peg.269 | -
L-Aspartate-4-semialdehyde hydro-lyase (adding pyruvate and | Pyruvate + L-Aspartate4-semialdehyde -> 2 H2O + H+ + Dihydrodipicolinate | cytosol | 4.2.1.52 | (peg.1012) or (peg.1353) | -
Acetyl-CoA:L-2,3,4,5-tetrahydrodipicolinate N2-acetyltransferase | H2O + Acetyl-CoA + tetrahydrodipicolinate <-> CoA + L-2-Acetamido-6-oxopimelate | cytosol | 2.3.1.89 | peg.563 | -

Subsystem: Lysine Biosynthesis DAP Pathway